# De Novo Triacylglycerol Biosynthesis TG(16:1(9Z)/20:4(5Z,8Z,11Z,14Z)/20:4(5Z,8Z,11Z,14Z)) (SMP0085943, PW086962)

Organism: Caenorhabditis elegans
Category: Metabolic

## Summary
A triglyceride (TG, triacylglycerol, TAG, or triacylglyceride) is an ester derived from glycerol and three fatty acids. Triglycerides are the main constituents of body fat in humans and other animals, as well as vegetable fat (Wikipedia). De novo biosynthesis of triglycerides is also known as the phosphatidic acid pathway. All membrane-localized enzymes are coloured dark green in the image. First, dihydroxyacetone phosphate (or glycerone phosphate) from glycolysis is used by the cytoplasmic enzyme glycerol-3-phosphate dehydrogenase [NAD(+)] to synthesize sn-glycerol 3-phosphate. Second, the mitochondrial outer membrane enzyme glycerol-3-phosphate acyltransferase esterifies an acyl-group to the sn-1 position of sn-glycerol 3-phosphate to form 1-acyl-sn-glycerol 3-phosphate (lysophosphatidic acid or LPA). The next three steps are localized to the endoplasmic reticulum membrane. The enzyme 1-acyl-sn-glycerol-3-phosphate acyltransferase converts LPA into phosphatidic acid (1,2-diacyl-sn-glycerol 3-phosphate) by esterifying an acyl-group to the sn-2 position of the glycerol backbone. Next, phosphatidate phosphatase catalyzes the conversion of phosphatidic acid into diacylglycerol. Last, the enzyme diacylglycerol O-acyltransferase synthesizes triacylglycerol from diacylglycerol and a fatty acyl-CoA.

## Reactions
1. NADH + Dihydroxyacetone phosphate + Hydrogen Ion => NAD + Glycerol 3-phosphate; enzyme: Glycerol-3-phosphate dehydrogenase [NAD(+)], cytoplasmic (gpdh-2)
2. Palmitoleyl-CoA + Glycerol 3-phosphate => Coenzyme A + LPA(16:1(9Z)/0:0); enzyme: Probable glycerol-3-phosphate acyltransferase, mitochondrial (acl-6)
3. Transport: LPA(16:1(9Z)/0:0) [Mitochondrial Outer Membrane] => LPA(16:1(9Z)/0:0) [Endoplasmic Reticulum Membrane]
4. LPA(16:1(9Z)/0:0) + Arachidonyl-CoA => Coenzyme A + PA(16:1(9Z)/20:4(5Z,8Z,11Z,14Z)); enzyme: Putative 1-acyl-sn-glycerol-3-phosphate acyltransferase acl-1 (acl-1)
5. Water + PA(16:1(9Z)/20:4(5Z,8Z,11Z,14Z)) => DG(16:1(9Z)/20:4(5Z,8Z,11Z,14Z)/0:0) + Phosphate; enzyme: LiPIN (Mammalian lipodystrophy associated) homolog (lpin-1)
6. Arachidonyl-CoA + DG(16:1(9Z)/20:4(5Z,8Z,11Z,14Z)/0:0) => Coenzyme A + TG(16:1(9Z)/20:4(5Z,8Z,11Z,14Z)/20:4(5Z,8Z,11Z,14Z))[iso3]; enzyme: O-acyltransferase (mboa-2)

## Linked pathways
Glycolysis via Dihydroxyacetone phosphate

## Proteins
Probable glycerol-3-phosphate dehydrogenase 2 (gpdh-2, P34517); O-acyltransferase (mboa-2, Q9NCE1); LiPIN (Mammalian lipodystrophy associated) homolog (lpin-1, Q9XXT5); Putative 1-acyl-sn-glycerol-3-phosphate acyltransferase acl-1 (acl-1, Q93841); Probable glycerol-3-phosphate acyltransferase, mitochondrial (acl-6, Q22949)

## Metabolites
Arachidonyl-CoA; Coenzyme A; DG(16:1(9Z)/20:4(5Z,8Z,11Z,14Z)/0:0); Dihydroxyacetone phosphate; Glycerol 3-phosphate; Hydrogen Ion; LPA(16:1(9Z)/0:0); NAD; NADH; PA(16:1(9Z)/20:4(5Z,8Z,11Z,14Z)); Palmitoleyl-CoA; Phosphate; TG(16:1(9Z)/20:4(5Z,8Z,11Z,14Z)/20:4(5Z,8Z,11Z,14Z))[iso3]; Water